Vitamin B2 metabolism in Desulfovibrio piger ATCC 29098
Subsystem of AGORA 1.03 Desulfovibrio piger ATCC 29098, a genome-scale metabolic model of Desulfovibrio piger ATCC 29098. It holds 11 reactions and 8 genes.

reaction | equation | compartment | EC | gene rule | PMID
DB4PS: 3,4-Dihydroxy-2-butanone-4-phosphate synthase | D-ribulose 5-phosphate(2-) → 3,4-dihydroxy-2-butanone 4-phosphate + Formate + H+ | cytosol | 4.1.99.12 | (411464.8.peg.1381 and 411464.8.peg.1799) or 411464.8.peg.1799 | -
RBFSa: riboflavin synthase | 4-(1-D-Ribitylamino)-5-aminouracil + 3,4-dihydroxy-2-butanone 4-phosphate → 6,7-Dimethyl-8-(1-D-ribityl)lumazine + 2 H2O + phosphate | cytosol | 2.5.1.78, 2.5.1.9 | 411464.8.peg.287 | -
RBFSb: riboflavin synthase | 2 6,7-Dimethyl-8-(1-D-ribityl)lumazine → 4-(1-D-Ribitylamino)-5-aminouracil + Riboflavin | cytosol | 2.5.1.9 | 411464.8.peg.288 | -
RBFK: Riboflavin Kinase | ATP + Riboflavin → ADP + FMN + H+ | cytosol | 2.7.1.26 | 411464.8.peg.1711 | -
FMNAT: FMN Adenylyltransferase | ATP + FMN + H+ → FAD + Diphosphate | cytosol | 2.7.7.2 | 411464.8.peg.1711 | -
GTPCII: GTP cyclohydrolase II | GTP + 3 H2O → 2,5-Diamino-6-hydroxy-4-(5-phosphoribosylamino)-pyrimidine + Formate + 2 H+ + Diphosphate | cytosol | - | 411464.8.peg.1799 | -
DHPPDA: diaminohydroxyphosphoribosylaminopyrimidine deaminase | 2,5-Diamino-6-hydroxy-4-(5-phosphoribosylamino)-pyrimidine + H2O + H+ → 5-Amino-6-(5-phosphoribosylamino)uracil + Ammonium | cytosol | - | 411464.8.peg.289 | -
APRAUR: 5-amino-6-(5-phosphoribosylamino)uracil reductase | 5-Amino-6-(5-phosphoribosylamino)uracil + H+ + NADPH → 5-Amino-6-(5-phosphoribitylamino)uracil + NADP+ | cytosol | 1.1.1.193 | 411464.8.peg.289 | -
PMDPHT: pyrimidine phosphatase | 5-Amino-6-(5-phosphoribitylamino)uracil + H2O → 4-(1-D-Ribitylamino)-5-aminouracil + phosphate | cytosol | 3.1.3.-, 3.1.3.104 | - | -
GTPDPK: GTP diphosphokinase | ATP + GTP → AMP + Guanosine 3-diphosphate 5-triphosphate + H+ | cytosol | 2.7.6.5 | 411464.8.peg.7 | -
NTD5_a: 5-Nucleotidase (dTMP) | H2O + NMN → phosphate + N-Ribosylnicotinamide | cytosol | 3.1.3.35, 3.1.3.5, 3.1.3.89 | 411464.8.peg.558 | -